Glucosinolate biosynthesis in Cupriavidus necator (strain ATCC 43291 / DSM 13513 / N-1)
Subsystem of Path2Models BMID000000140972, a genome-scale metabolic model of Cupriavidus necator (strain ATCC 43291 / DSM 13513 / N-1). It holds 3 reactions and 6 genes.
The model assigns no subsystems; reactions are grouped by the KEGG pathway of their KEGG reaction, so a group may be only a fragment of its pathway. Arrows are two-way because the pipeline did not curate directions.

1. L-Valine:2-oxoglutarate aminotransferase (MNXR32586_i), EC 2.6.1.42, 2.6.1.6
   3-methyl-2-oxobutanoate + L-glutamate <-> L-valine zwitterion + 2-oxoglutarate  (intracellular)
   Genes: CNE_RS02895 or CNE_RS20055 or CNE_RS10575 or CNE_RS20065 or MetaCyc_GH0Z_587_MONOMER or MetaCyc_GH0Z_4097_MONOMER

2. L-Isoleucine:2-oxoglutarate aminotransferase (MNXR31743_i), EC 2.6.1.42, 2.6.1.67
   2-oxoglutarate + L-isoleucine zwitterion <-> (S)-3-methyl-2-oxovalerate + L-glutamate  (intracellular)
   Genes: CNE_RS02895 or CNE_RS20055 or CNE_RS20065 or MetaCyc_GH0Z_587_MONOMER or MetaCyc_GH0Z_4097_MONOMER

3. L-Leucine:2-oxoglutarate aminotransferase (MNXR31792_i), EC 2.6.1.42, 2.6.1.6, 2.6.1.67
   4-methyl-2-oxopentanoate + L-glutamate <-> L-leucine zwitterion + 2-oxoglutarate  (intracellular)
   Genes: CNE_RS02895 or CNE_RS20055 or CNE_RS20065 or MetaCyc_GH0Z_587_MONOMER or MetaCyc_GH0Z_4097_MONOMER

Genes: CNE_RS02895, CNE_RS20055, CNE_RS10575, CNE_RS20065, MetaCyc_GH0Z_587_MONOMER, MetaCyc_GH0Z_4097_MONOMER